De Novo Triacylglycerol Biosynthesis TG(24:0/20:2(11Z,14Z)/18:1(9Z)) (SMP0145588)

Organism: Mus musculus
Category: Metabolite Pathway / Metabolic

Summary
A triglyceride (TG, triacylglycerol, TAG, or triacylglyceride) is an ester derived from glycerol and three fatty acids. Triglycerides are the main constituents of body fat in humans and other animals, as well as vegetable fat. They are also present in the blood to enable the bidirectional transference of adipose fat and blood glucose from the liver, and are a major component of human skin oils. (Wikipedia) De novo biosynthesis of triglycerides is also known as the phosphatidic acid pathway, and it is mainly associated with the liver and adipose tissue. All membrane-localized enzymes are coloured dark green in the image. First, dihydroxyacetone phosphate (or glycerone phosphate) from glycolysis is used by the cytosolic enzyme glycerol-3-phosphate dehydrogenase [NAD(+)] to synthesize sn-glycerol 3-phosphate. Second, the mitochondrial outer membrane enzyme glycerol-3-phosphate acyltransferase esterifies an acyl-group to the sn-1 position of sn-glycerol 3-phosphate to form 1-acyl-sn-glycerol 3-phosphate (lysophosphatidic acid or LPA). The next three steps are localized to the endoplasmic reticulum membrane. The enzyme 1-acyl-sn-glycerol-3-phosphate acyltransferase converts LPA into phosphatidic acid (1,2-diacyl-sn-glycerol 3-phosphate) by esterifying an acyl-group to the sn-2 position of the glycerol backbone. Next, magnesium-dependent phosphatidate phosphatase catalyzes the conversion of phosphatidic acid into diacylglycerol. Last, the enzyme diacylglycerol O-acyltransferase synthesizes triacylglycerol from diacylglycerol and a fatty acyl-CoA.

Reactions among these elements
1. Dihydroxyacetone phosphate + NADH => Glycerol 3-phosphate + NAD; enzyme: Glycerol-3-phosphate dehydrogenase [NAD(+)], cytoplasmic (Gpd1)
2. Tetracosanoyl-CoA   + Glycerol 3-phosphate => Coenzyme A + LysoPA(24:0/0:0); enzyme: Glycerol-3-phosphate acyltransferase (Gpam)
3. LysoPA(24:0/0:0) + Eicosadienoyl-CoA => Coenzyme A + PA(24:0/20:2(11Z,14Z)); enzyme: 1-Acyl-sn-glycerol-3-phosphate acyltransferase
4. PA(24:0/20:2(11Z,14Z)) + Water => DG(24:0/20:2(11Z,14Z)/0:0) + Phosphate; enzyme: Phosphatidate phosphatase
5. DG(24:0/20:2(11Z,14Z)/0:0) + Oleoyl-CoA => TG(24:0/20:2(11Z,14Z)/18:1(9Z)) + Coenzyme A; enzyme: Diacylglycerol O-acyltransferase

Proteins
Glycerol-3-phosphate dehydrogenase [NAD(+)], cytoplasmic (Gpd1, P13707)

Metabolites
Coenzyme A; DG(24:0/20:2(11Z,14Z)/0:0); Dihydroxyacetone phosphate; Eicosadienoyl-CoA; Glycerol 3-phosphate; Hydrogen Ion; LysoPA(24:0/0:0); NAD; NADH; Oleoyl-CoA; PA(24:0/20:2(11Z,14Z)); Phosphate; Tetracosanoyl-CoA  ; TG(24:0/20:2(11Z,14Z)/18:1(9Z)); Water

References
PMID 3027100, PMID 3755721, PMID 3015943, PMID 1721057, PMID 16682971, PMID 16141072, PMID 9299423, PMID 14656967, PMID 15367102, PMID 11792863, PMID 11138012, PMID 9789033